L-aspartate degradation III (anaerobic) in an organism or community that the file does not name
Subsystem of GCA_036503815.1 (dienerlab/2026_strain_course), a genome-scale metabolic model of an organism or community that the file does not name. It holds 4 reactions and 5 genes.

1. L-Glutamate:ammonia ligase (ADP-forming), EC 6.3.1.2
   NH3 + ATP + L-Glutamate → Phosphate + H+ + ADP + L-Glutamine  (cytosol)
   Genes: AP027764_1_4393

2. L-Aspartate ammonia-lyase, EC 4.3.1.1
   L-Aspartate → NH3 + Fumarate  (cytosol)
   Genes: AP027764_1_1779 or AP027764_1_2110 or AP027764_1_2264 or AP027764_1_4128

3. glutamine synthetase, putative, EC 6.3.1.2
   NH3 + ATP + Undecaprenyl-diphospho-N-acetylmuramoyl-(N-acetylglucosamine)-L-alanyl-D-glutamyl-L-lysyl-D-alanyl-D-alanine → Phosphate + H+ + ADP + Undecaprenyl-diphospho-N-acetylmuramoyl-(N-acetylglucosamine)-L-alanyl-D-glutaminyl-L-lysyl-D-alanyl-D-alanine  (cytosol)
   Genes: AP027764_1_4393

4. glutamine synthetase, putative, EC 6.3.1.2
   NH3 + ATP + Undecaprenyl-diphospho-N-acetylmuramoyl--N-acetylglucosamine-L-ala-D-glu-meso-2-6-diaminopimeloyl-D-ala-D-ala → Phosphate + H+ + ADP + Undecaprenyl-diphospho-N-acetylmuramoyl-(N-acetylglucosamine)-L-alanyl-D-glutaminyl-meso-2,6-diaminopimeloyl-D-alanyl-D-alanine  (cytosol)
   Genes: AP027764_1_4393